One subsystem of Pseudomonas_syringae_pv__syringae_B728a_SEED_model (roschlec/phdproject), a genome-scale metabolic model of Pseudomonas syringae: 13 reactions and 16 genes.
The model file names no subsystems; reactions are grouped by the subsystem or pathway that their identifiers have in BiGG, VMH, KEGG or MetaCyc, so a group may be only a fragment of its pathway.

1. Nicotinamide amidohydrolase, EC 3.5.1.19, 3.5.1.4
   H2O + Nicotinamide => NH3 + Niacin  (cytosol_0)
   Genes: fig|205918.64.peg.3169

2. Nicotinate D ribonucleotide diphosphate phosphoribosyltransferase, EC 2.4.2.11
   PPi + Nicotinate ribonucleotide <=> PRPP + Niacin  (cytosol_0)
   Genes: fig|205918.64.peg.603

3. Nicotinate nucleotide pyrophosphate phosphoribosyltransferase carboxylating, EC 2.4.2.19
   H+ + PRPP + Quinolinate => CO2 + PPi + Nicotinate ribonucleotide  (cytosol_0)
   Genes: fig|205918.64.peg.819 or fig|205918.64.peg.74

4. Nicotinate D-ribonucleotide phosphohydrolase, EC 3.1.3.5
   H2O + Nicotinate ribonucleotide => Phosphate + Nicotinate D-ribonucleoside  (cytosol_0)
   Genes: fig|205918.64.peg.2089

5. ATP:nicotinamide-nucleotide adenylyltransferase, EC 2.7.7.1, 2.7.7.18
   ATP + Nicotinate ribonucleotide <=> PPi + Deamido-NAD  (cytosol_0)
   Genes: fig|205918.64.peg.4463 or fig|205918.64.peg.4463

6. deamido NAD plus ammonia ligase AMP forming, EC 6.3.1.5, 6.3.5.1
   ATP + NH3 + Deamido-NAD => NAD + PPi + AMP + 2 H+  (cytosol_0)
   Genes: fig|205918.64.peg.602

7. NADPH:NAD+ oxidoreductase (B-specific), EC 1.6.1.1, 1.6.1.2, 1.6.1.3
   NAD + NADPH <=> NADH + NADP  (cytosol_0)
   Genes: fig|205918.64.peg.1919 or (fig|205918.64.peg.5104 or fig|205918.64.peg.5103) or fig|205918.64.peg.5105

8. ATP:NAD+ 2'-phosphotransferase, EC 2.7.1.23
   ATP + NAD <=> NADP + ADP + H+  (cytosol_0)
   Genes: fig|205918.64.peg.1700

9. L aspartate oxygen oxidoreductase, EC 1.4.3.16
   O2 + L-Aspartate => H2O2 + H+ + Iminoaspartate  (cytosol_0)
   Genes: fig|205918.64.peg.4034

10. glycerone phosphate iminosuccinate alkyltransferase cyclizing, EC 2.5.1.72
   Glycerone-phosphate + Iminoaspartate => 2 H2O + Phosphate + Quinolinate  (cytosol_0)
   Genes: fig|205918.64.peg.1556

11. Nicotinamide ribonucleotide phosphohydrolase, EC 3.1.3.5
   H2O + Nicotinamide ribonucleotide => Phosphate + N-Ribosylnicotinamide  (cytosol_0)
   Genes: fig|205918.64.peg.2089

12. ATP:N-ribosylnicotinamide 5'-phosphotransferase, EC 2.7.1.22
   ATP + N-Ribosylnicotinamide <=> ADP + H+ + Nicotinamide ribonucleotide  (cytosol_0)
   Genes: fig|205918.64.peg.3050 or fig|205918.64.peg.719

13. ATP:nicotinamide-nucleotide adenylyltransferase, EC 2.7.7.1, 2.7.7.18
   ATP + Nicotinamide ribonucleotide <=> NAD + PPi  (cytosol_0)
   Genes: fig|205918.64.peg.4463

Subsystem: Nicotinate and nicotinamide metabolism